Metabolic pathways - Calycomorphotria hydatis (part 3 of 6)
KEGG pathway chya01100
Organism: Calycomorphotria hydatis (Prokaryotes > Bacteria > Planctomycetota > Calycomorphotria)
Genes are placed on KEGG's reference pathway by orthology. The organism may not use every step.

## beta-Oxidation (module M00087, partly present)
27) (S)-3-Hydroxybutanoyl-CoA <=> Acetoacetyl-CoA. (S)-3-Hydroxybutanoyl-CoA + NAD+ <=> Acetoacetyl-CoA + NADH + H+ (R01975, EC 1.1.1.35). Catalysed by 3-hydroxyacyl-CoA dehydrogenase / enoyl-CoA hydratase / 3-hydroxybutyryl-CoA epimerase: fadJ.
28) Acetoacetyl-CoA <=> Acetyl-CoA. 2 Acetyl-CoA <=> CoA + Acetoacetyl-CoA (R00238, EC 2.3.1.16, 2.3.1.9). Catalysed by acetyl-CoA C-acetyltransferase: fadI.

## Tetrahydrofolate biosynthesis, GTP => THF (module M00126, partly present)
1) GTP <=> Formamidopyrimidine nucleoside triphosphate. Reaction R00428 (folE2), as in step 1 of module M00988.
2) Formamidopyrimidine nucleoside triphosphate <=> 2,5-Diaminopyrimidine nucleoside triphosphate. Reaction R05046 (folE2), as in step 2 of module M00988.
3) 2,5-Diaminopyrimidine nucleoside triphosphate <=> 2,5-Diamino-6-(5'-triphosphoryl-3',4'-trihydroxy-2'-oxopentyl)-amino-4-oxopyrimidine. Reaction R05048 (folE2), as in step 3 of module M00988.
4) 2,5-Diamino-6-(5'-triphosphoryl-3',4'-trihydroxy-2'-oxopentyl)-amino-4-oxopyrimidine <=> 7,8-Dihydroneopterin 3'-triphosphate. Reaction R04639 (folE2), as in step 4 of module M00988.
5) 7,8-Dihydroneopterin 3'-triphosphate <=> Dihydroneopterin phosphate. Reaction R04638. No gene is listed for this step.
6) Dihydroneopterin phosphate <=> 7,8-Dihydroneopterin. Reaction R04621. No gene is listed for this step.
* Alternative to steps 5-6: 7,8-Dihydroneopterin 3'-triphosphate <=> 7,8-Dihydroneopterin. 7,8-Dihydroneopterin 3'-triphosphate + 3 H2O <=> 7,8-Dihydroneopterin + 3 Orthophosphate (R04620, EC 3.1.3.1). Catalysed by alkaline phosphatase D: phoD (V22_31280).
7) 7,8-Dihydroneopterin <=> 6-(Hydroxymethyl)-7,8-dihydropterin. 7,8-Dihydroneopterin <=> Glycolaldehyde + 6-(Hydroxymethyl)-7,8-dihydropterin (R03504, EC 4.1.2.25). Catalysed by 7,8-dihydroneopterin aldolase/epimerase/oxygenase: folX (V22_09310).
8) 6-(Hydroxymethyl)-7,8-dihydropterin <=> 6-Hydroxymethyl-7,8-dihydropterin diphosphate. ATP + 6-(Hydroxymethyl)-7,8-dihydropterin <=> AMP + 6-Hydroxymethyl-7,8-dihydropterin diphosphate (R03503, EC 2.7.6.3). Catalysed by 2-amino-4-hydroxy-6-hydroxymethyldihydropteridine diphosphokinase: sulD (V22_04040), folK (V22_42520).
9) From the product of step 7: 6-(Hydroxymethyl)-7,8-dihydropterin <=> Dihydropteroate. 6-(Hydroxymethyl)-7,8-dihydropterin + 4-Aminobenzoate <=> Dihydropteroate + H2O (R03066, EC 2.5.1.15). Catalysed by dihydropteroate synthase: folP (V22_00520).
10) From the product of step 8: 6-Hydroxymethyl-7,8-dihydropterin diphosphate <=> Dihydropteroate. 6-Hydroxymethyl-7,8-dihydropterin diphosphate + 4-Aminobenzoate <=> Diphosphate + Dihydropteroate (R03067, EC 2.5.1.15). Catalysed by dihydropteroate synthase: folP.
11) Dihydropteroate <=> Dihydrofolate. ATP + Dihydropteroate + L-Glutamate <=> ADP + Orthophosphate + Dihydrofolate (R02237, EC 6.3.2.12, 6.3.2.17). Catalysed by dihydrofolate synthase / folylpolyglutamate synthase: V22_17010.
12) Dihydrofolate <=> Tetrahydrofolate. Reaction R00936 or R00939. No gene is listed for this step.

## Pentose phosphate pathway (Pentose phosphate cycle) (module M00004, partly present)
1) beta-D-Glucose 6-phosphate <=> D-Glucono-1,5-lactone 6-phosphate. Reaction R02736 (zwf), as in step 1 of module M00006. Alternatively: Reaction R10907 (zwf), as in step 1 of module M00006.
2) D-Glucono-1,5-lactone 6-phosphate <=> 6-Phospho-D-gluconate. Reaction R02035 (pgl_2), as in step 2 of module M00006.
3) 6-Phospho-D-gluconate <=> D-Ribulose 5-phosphate. Reaction R01528 (gndA), as in step 3 of module M00006. Alternatively: Reaction R10221 (gndA), as in step 3 of module M00006.
4) D-Ribulose 5-phosphate <=> D-Xylulose 5-phosphate (R01529, EC 5.1.3.1). Catalysed by ribulose-phosphate 3-epimerase: rpe (V22_14820).
5) From the product of step 3: D-Ribulose 5-phosphate <=> D-Ribose 5-phosphate. D-Ribose 5-phosphate <=> D-Ribulose 5-phosphate (R01056, EC 5.3.1.6). Catalysed by ribose 5-phosphate isomerase B: rpiB_1 (V22_22890), rpiB_2 (V22_26930).
6) D-Ribose 5-phosphate + D-Xylulose 5-phosphate <=> Sedoheptulose 7-phosphate + D-Glyceraldehyde 3-phosphate. Reaction R01641. No gene is listed for this step.
7) Sedoheptulose 7-phosphate + D-Glyceraldehyde 3-phosphate <=> D-Erythrose 4-phosphate + D-Fructose 6-phosphate (R08575, EC 2.2.1.2). Catalysed by transaldolase: tal (V22_41230).
8) D-Erythrose 4-phosphate + D-Xylulose 5-phosphate <=> D-Fructose 6-phosphate + D-Glyceraldehyde 3-phosphate. Reaction R01067. No gene is listed for this step.
9) D-Fructose 6-phosphate <=> alpha-D-Glucose 6-phosphate. Reaction R13199 (pgi), as in step 2 of module M00001.
10) alpha-D-Glucose 6-phosphate <=> beta-D-Glucose 6-phosphate (R02739, EC 5.3.1.9). Catalysed by glucose-6-phosphate isomerase: pgi.

## Histidine biosynthesis, PRPP => histidine (module M00026, partly present)
1) 5-Phospho-alpha-D-ribose 1-diphosphate <=> 1-(5-Phospho-D-ribosyl)-ATP. 1-(5-Phospho-D-ribosyl)-ATP + Diphosphate <=> ATP + 5-Phospho-alpha-D-ribose 1-diphosphate (R01071, EC 2.4.2.17). Catalysed by ATP phosphoribosyltransferase: hisG (V22_25790).
2) 1-(5-Phospho-D-ribosyl)-ATP <=> Phosphoribosyl-AMP. Reaction R04035. No gene is listed for this step.
3) Phosphoribosyl-AMP <=> 5-(5-Phospho-D-ribosylaminoformimino)-1-(5-phosphoribosyl)-imidazole-4-carboxamide. Phosphoribosyl-AMP + H2O <=> 5-(5-Phospho-D-ribosylaminoformimino)-1-(5-phosphoribosyl)-imidazole-4-carboxamide (R04037, EC 3.5.4.19). Catalysed by phosphoribosyl-AMP cyclohydrolase: V22_21240.
4) 5-(5-Phospho-D-ribosylaminoformimino)-1-(5-phosphoribosyl)-imidazole-4-carboxamide <=> N-(5'-Phospho-D-1'-ribulosylformimino)-5-amino-1-(5''-phospho-D-ribosyl)-4-imidazolecarboxamide (R04640, EC 5.3.1.16). Catalysed by phosphoribosylformimino-5-aminoimidazole carboxamide ribotide isomerase: hisA (V22_25960).
5) N-(5'-Phospho-D-1'-ribulosylformimino)-5-amino-1-(5''-phospho-D-ribosyl)-4-imidazolecarboxamide <=> D-erythro-1-(Imidazol-4-yl)glycerol 3-phosphate. N-(5'-Phospho-D-1'-ribulosylformimino)-5-amino-1-(5''-phospho-D-ribosyl)-4-imidazolecarboxamide + L-Glutamine <=> D-erythro-1-(Imidazol-4-yl)glycerol 3-phosphate + 1-(5'-Phosphoribosyl)-5-amino-4-imidazolecarboxamide + L-Glutamate (R04558, EC 4.3.2.10). Catalysed by imidazole glycerol-phosphate synthase subunit HisF: hisF (V22_31500); imidazole glycerol-phosphate synthase subunit HisH: hisH1 (V22_25950).
6) D-erythro-1-(Imidazol-4-yl)glycerol 3-phosphate <=> 3-(Imidazol-4-yl)-2-oxopropyl phosphate. D-erythro-1-(Imidazol-4-yl)glycerol 3-phosphate <=> 3-(Imidazol-4-yl)-2-oxopropyl phosphate + H2O (R03457, EC 4.2.1.19). Catalysed by imidazoleglycerol-phosphate dehydratase: hisB (V22_34010).
7) 3-(Imidazol-4-yl)-2-oxopropyl phosphate <=> L-Histidinol phosphate. L-Histidinol phosphate + 2-Oxoglutarate <=> 3-(Imidazol-4-yl)-2-oxopropyl phosphate + L-Glutamate (R03243, EC 2.6.1.9). Catalysed by histidinol-phosphate aminotransferase: hisC (V22_34020).
8) L-Histidinol phosphate <=> L-Histidinol. L-Histidinol phosphate + H2O <=> L-Histidinol + Orthophosphate (R03013, EC 3.1.3.15). Catalysed by histidinol-phosphatase: hisN (V22_22840).
9) L-Histidinol <=> L-Histidinal. L-Histidinol + NAD+ <=> L-Histidinal + NADH + H+ (R03012, EC 1.1.1.23). Catalysed by histidinol dehydrogenase: hisD (V22_31940).
10) L-Histidinal <=> L-Histidine. L-Histidinal + H2O + NAD+ <=> L-Histidine + NADH + H+ (R01163, EC 1.1.1.23). Catalysed by histidinol dehydrogenase: hisD.

## KDO2-lipid A biosynthesis, Raetz pathway, LpxL-LpxM type (module M00060, partly present)
1) UDP-N-acetyl-alpha-D-glucosamine <=> UDP-3-O-(3-hydroxytetradecanoyl)-N-acetylglucosamine. (3R)-3-Hydroxytetradecanoyl-[acyl-carrier protein] + UDP-N-acetyl-alpha-D-glucosamine <=> Acyl-carrier protein + UDP-3-O-(3-hydroxytetradecanoyl)-N-acetylglucosamine (R04567, EC 2.3.1.129). Catalysed by UDP-N-acetylglucosamine acyltransferase: lpxA (V22_02930).
2) UDP-3-O-(3-hydroxytetradecanoyl)-N-acetylglucosamine <=> UDP-3-O-(3-hydroxytetradecanoyl)-D-glucosamine. UDP-3-O-(3-hydroxytetradecanoyl)-N-acetylglucosamine + H2O <=> UDP-3-O-(3-hydroxytetradecanoyl)-D-glucosamine + Acetate (R04587, EC 3.5.1.108). Catalysed by UDP-3-O-[3-hydroxymyristoyl] N-acetylglucosamine deacetylase: lpxC (V22_02940).
3) UDP-3-O-(3-hydroxytetradecanoyl)-D-glucosamine <=> UDP-2,3-bis(3-hydroxytetradecanoyl)glucosamine. UDP-3-O-(3-hydroxytetradecanoyl)-D-glucosamine + (3R)-3-Hydroxytetradecanoyl-[acyl-carrier protein] <=> UDP-2,3-bis(3-hydroxytetradecanoyl)glucosamine + Acyl-carrier protein (R04550, EC 2.3.1.191). Catalysed by UDP-3-O-[3-hydroxymyristoyl] glucosamine N-acyltransferase: lpxD (V22_16210).
4) UDP-2,3-bis(3-hydroxytetradecanoyl)glucosamine <=> Lipid X. UDP-2,3-bis(3-hydroxytetradecanoyl)glucosamine + H2O <=> UMP + Lipid X (R04549, EC 3.6.1.54). Catalysed by UDP-2,3-diacylglucosamine hydrolase: V22_16200.
5) UDP-2,3-bis(3-hydroxytetradecanoyl)glucosamine + Lipid X <=> Lipid A disaccharide. UDP-2,3-bis(3-hydroxytetradecanoyl)glucosamine + Lipid X <=> UDP + Lipid A disaccharide (R04606, EC 2.4.1.182). Catalysed by lipid-A-disaccharide synthase: V22_29260.
6) Lipid A disaccharide <=> 2,3,2'3'-Tetrakis(3-hydroxytetradecanoyl)-D-glucosaminyl-1,6-beta-D-glucosamine 1,4'-bisphosphate. ATP + Lipid A disaccharide <=> ADP + 2,3,2'3'-Tetrakis(3-hydroxytetradecanoyl)-D-glucosaminyl-1,6-beta-D-glucosamine 1,4'-bisphosphate (R04657, EC 2.7.1.130). Catalysed by tetraacyldisaccharide 4'-kinase: lpxK (V22_08700).
7) 2,3,2'3'-Tetrakis(3-hydroxytetradecanoyl)-D-glucosaminyl-1,6-beta-D-glucosamine 1,4'-bisphosphate <=> 3-Deoxy-D-manno-octulosonyl-lipid IV(A). 2,3,2'3'-Tetrakis(3-hydroxytetradecanoyl)-D-glucosaminyl-1,6-beta-D-glucosamine 1,4'-bisphosphate + CMP-3-deoxy-D-manno-octulosonate <=> 3-Deoxy-D-manno-octulosonyl-lipid IV(A) + CMP (R04658, EC 2.4.99.12). Catalysed by 3-deoxy-D-manno-octulosonic-acid transferase: waaA (V22_32340).
8) 3-Deoxy-D-manno-octulosonyl-lipid IV(A) <=> KDO2-lipid IVA. 3-Deoxy-D-manno-octulosonyl-lipid IV(A) + CMP-3-deoxy-D-manno-octulosonate <=> KDO2-lipid IVA + CMP (R05074, EC 2.4.99.13). Catalysed by 3-deoxy-D-manno-octulosonic-acid transferase: waaA.
9) KDO2-lipid IVA <=> Lauroyl-KDO2-lipid IV(A). Dodecanoyl-[acyl-carrier protein] + KDO2-lipid IVA <=> Lauroyl-KDO2-lipid IV(A) + Acyl-carrier protein (R05146, EC 2.3.1.241). Catalysed by Kdo2-lipid IVA lauroyltransferase/acyltransferase: htrB (V22_00270).
10) Lauroyl-KDO2-lipid IV(A) <=> KDO2-lipid A. Reaction R05075. No gene is listed for this step.

## Lysine biosynthesis, succinyl-DAP pathway, aspartate => lysine (module M00016, partly present)
1) L-Aspartate <=> 4-Phospho-L-aspartate. Reaction R00480 (lysC), as in step 1 of module M00527.
2) 4-Phospho-L-aspartate <=> L-Aspartate 4-semialdehyde. Reaction R02291 (asd), as in step 2 of module M00527.
3) L-Aspartate 4-semialdehyde <=> (2S,4S)-4-Hydroxy-2,3,4,5-tetrahydrodipicolinate. Reaction R10147 (dapA, yagE_1, yagE_3), as in step 3 of module M00527.
4) (2S,4S)-4-Hydroxy-2,3,4,5-tetrahydrodipicolinate <=> 2,3,4,5-Tetrahydrodipicolinate. Reaction R04198 (dapB), as in step 4 of module M00527. Alternatively: Reaction R04199 (dapB), as in step 4 of module M00527.
5) 2,3,4,5-Tetrahydrodipicolinate <=> N-Succinyl-2-L-amino-6-oxoheptanedioate. Reaction R04365. No gene is listed for this step.
6) N-Succinyl-2-L-amino-6-oxoheptanedioate <=> N-Succinyl-LL-2,6-diaminoheptanedioate. N-Succinyl-LL-2,6-diaminoheptanedioate + 2-Oxoglutarate <=> N-Succinyl-2-L-amino-6-oxoheptanedioate + L-Glutamate (R04475, EC 2.6.1.17). Catalysed by acetylornithine/N-succinyldiaminopimelate aminotransferase: argD.
7) N-Succinyl-LL-2,6-diaminoheptanedioate <=> LL-2,6-Diaminoheptanedioate. N-Succinyl-LL-2,6-diaminoheptanedioate + H2O <=> Succinate + LL-2,6-Diaminoheptanedioate (R02734, EC 3.5.1.18). Catalysed by succinyl-diaminopimelate desuccinylase: dapE_2 (V22_37600).
8) LL-2,6-Diaminoheptanedioate <=> meso-2,6-Diaminoheptanedioate. Reaction R02735 (dapF), as in step 6 of module M00527.
9) meso-2,6-Diaminoheptanedioate <=> L-Lysine. Reaction R00451 (lysA), as in step 7 of module M00527.

## Heme biosynthesis, plants and bacteria, glutamate => heme (module M00121, partly present)
1) L-Glutamate <=> L-Glutamyl-tRNA(Glu). tRNA(Glu) + L-Glutamate + ATP <=> L-Glutamyl-tRNA(Glu) + Diphosphate + AMP (R05578, EC 6.1.1.17). Catalysed by glutamyl-tRNA synthetase: gltX (V22_33510).
2) L-Glutamyl-tRNA(Glu) <=> (S)-4-Amino-5-oxopentanoate. Reaction R04109 (hemA), as in step 1 of module M00926.
3) (S)-4-Amino-5-oxopentanoate <=> 5-Aminolevulinate. Reaction R02272 (hemL), as in step 2 of module M00926.
4) 5-Aminolevulinate <=> Porphobilinogen. Reaction R00036 (hemB), as in step 3 of module M00926.
5) Porphobilinogen <=> Hydroxymethylbilane. Reaction R00084 (hemC), as in step 4 of module M00926.
6) Hydroxymethylbilane <=> Uroporphyrinogen III. Reaction R03165 (V22_22920, nasF), as in step 5 of module M00926.
7) Uroporphyrinogen III <=> Coproporphyrinogen III. Reaction R03197 (hemE), as in step 6 of module M00926.
8) Coproporphyrinogen III <=> Protoporphyrinogen IX. Reaction R03220 or R06895. No gene is listed for this step.
9) Protoporphyrinogen IX <=> Protoporphyrin. Protoporphyrinogen IX + 3 Oxygen <=> Protoporphyrin + 3 Hydrogen peroxide (R03222, EC 1.3.3.4). Catalysed by protoporphyrinogen/coproporphyrinogen III oxidase: hemY.
10) Protoporphyrin <=> Heme. Protoporphyrin + Fe2+ <=> Heme + 2 H+ (R00310, EC 4.98.1.1). Catalysed by protoporphyrin/coproporphyrin ferrochelatase: hemH.

## Reductive citrate cycle (Arnon-Buchanan cycle) (module M00173, partly present)
1) Acetyl-CoA <=> Pyruvate. Reaction R01196 or R10866. No gene is listed for this step.
2) Pyruvate <=> Phosphoenolpyruvate. ATP + Pyruvate + Orthophosphate <=> AMP + Phosphoenolpyruvate + Diphosphate (R00206, EC 2.7.9.1). Catalysed by pyruvate, orthophosphate dikinase: ppdK (V22_16100).
3) Phosphoenolpyruvate <=> Oxaloacetate. Orthophosphate + Oxaloacetate <=> H2O + Phosphoenolpyruvate + CO2 (R00345, EC 4.1.1.31). Catalysed by phosphoenolpyruvate carboxylase: ppc (V22_18800).
* Alternative to steps 2-3: Pyruvate <=> Oxaloacetate. ATP + Pyruvate + HCO3- <=> ADP + Orthophosphate + Oxaloacetate (R00344, EC 6.4.1.1). Catalysed by pyruvate carboxylase: cfiB (V22_41740).
4) Oxaloacetate <=> (S)-Malate. Reaction R00342 (mdh), as in step 10 of module M00009.
5) (S)-Malate <=> Fumarate. Reaction R01082 (fumC), as in step 9 of module M00009.
6) Fumarate <=> Succinate. Reaction R02164 (frdA, frdB, V22_38450), as in step 8 of module M00009.
7) Succinate <=> Succinyl-CoA. Reaction R00405 (sucD_2, sucC), as in step 7 of module M00009.
8) Succinyl-CoA <=> 2-Oxoglutarate. Reaction R01197. No gene is listed for this step.
9) 2-Oxoglutarate <=> Isocitrate. Reaction R00267. No gene is listed for this step.
10) Isocitrate <=> cis-Aconitate. Reaction R01900 (acn), as in step 2 of module M00009.
11) cis-Aconitate <=> Citrate. Reaction R01325 (acn), as in step 2 of module M00009.
12) Citrate <=> (3S)-Citryl-CoA. Reaction R01322. No gene is listed for this step.
13) (3S)-Citryl-CoA <=> Oxaloacetate + Acetyl-CoA. Reaction R00354. No gene is listed for this step.

## Riboflavin biosynthesis, plants and bacteria, GTP => riboflavin/FMN/FAD (module M00125, partly present)
1) GTP <=> 2,5-Diamino-6-(5-phospho-D-ribosylamino)pyrimidin-4(3H)-one. GTP + 4 H2O <=> Formate + 2,5-Diamino-6-(5-phospho-D-ribosylamino)pyrimidin-4(3H)-one + 2 Orthophosphate (R00425, EC 3.5.4.25). Catalysed by 3,4-dihydroxy 2-butanone 4-phosphate synthase / GTP cyclohydrolase II: ribBA (V22_26820).
2) 2,5-Diamino-6-(5-phospho-D-ribosylamino)pyrimidin-4(3H)-one <=> 5-Amino-6-(5'-phosphoribosylamino)uracil. 2,5-Diamino-6-(5-phospho-D-ribosylamino)pyrimidin-4(3H)-one + H2O <=> 5-Amino-6-(5'-phosphoribosylamino)uracil + Ammonia (R03459, EC 3.5.4.26). Catalysed by diaminohydroxyphosphoribosylaminopyrimidine deaminase / 5-amino-6-(5-phosphoribosylamino)uracil reductase: ribD (V22_32840).
3) 5-Amino-6-(5'-phosphoribosylamino)uracil <=> 5-Amino-6-(5'-phospho-D-ribitylamino)uracil. 5-Amino-6-(5'-phospho-D-ribitylamino)uracil + NADP+ <=> 5-Amino-6-(5'-phosphoribosylamino)uracil + NADPH + H+ (R03458, EC 1.1.1.193). Catalysed by diaminohydroxyphosphoribosylaminopyrimidine deaminase / 5-amino-6-(5-phosphoribosylamino)uracil reductase: ribD.
4) 5-Amino-6-(5'-phospho-D-ribitylamino)uracil <=> 5-Amino-6-(1-D-ribitylamino)uracil. Reaction R07280. No gene is listed for this step.
5) New starting compound: D-Ribulose 5-phosphate <=> L-3,4-Dihydroxybutan-2-one 4-phosphate. D-Ribulose 5-phosphate <=> L-3,4-Dihydroxybutan-2-one 4-phosphate + Formate (R07281, EC 4.1.99.12). Catalysed by 3,4-dihydroxy 2-butanone 4-phosphate synthase / GTP cyclohydrolase II: ribBA.
6) 5-Amino-6-(1-D-ribitylamino)uracil + L-3,4-Dihydroxybutan-2-one 4-phosphate <=> 6,7-Dimethyl-8-(D-ribityl)lumazine. 5-Amino-6-(1-D-ribitylamino)uracil + L-3,4-Dihydroxybutan-2-one 4-phosphate <=> 6,7-Dimethyl-8-(D-ribityl)lumazine + 2 H2O + Orthophosphate (R04457, EC 2.5.1.78). Catalysed by 6,7-dimethyl-8-ribityllumazine synthase: ribH (V22_35500).
7) 6,7-Dimethyl-8-(D-ribityl)lumazine <=> Riboflavin. 2 6,7-Dimethyl-8-(D-ribityl)lumazine <=> Riboflavin + 5-Amino-6-(1-D-ribitylamino)uracil (R00066, EC 2.5.1.9). Catalysed by riboflavin synthase: ribE (V22_10450).
8) Riboflavin <=> FMN. ATP + Riboflavin <=> ADP + FMN (R00549, EC 2.7.1.26). Catalysed by riboflavin kinase / FMN adenylyltransferase: ribF (V22_23520).
9) FMN <=> FAD. ATP + FMN <=> Diphosphate + FAD (R00161, EC 2.7.7.2). Catalysed by riboflavin kinase / FMN adenylyltransferase: ribF.

## C5 isoprenoid biosynthesis, non-mevalonate pathway (module M00096, partly present)
1) D-Glyceraldehyde 3-phosphate + Pyruvate <=> 1-Deoxy-D-xylulose 5-phosphate. Pyruvate + D-Glyceraldehyde 3-phosphate <=> 1-Deoxy-D-xylulose 5-phosphate + CO2 (R05636, EC 2.2.1.7). Catalysed by 1-deoxy-D-xylulose-5-phosphate synthase: dxs (V22_35330).
2) 1-Deoxy-D-xylulose 5-phosphate <=> 2-C-Methyl-D-erythritol 4-phosphate. 2-C-Methyl-D-erythritol 4-phosphate + NADP+ <=> 1-Deoxy-D-xylulose 5-phosphate + NADPH + H+ (R05688, EC 1.1.1.267). Catalysed by 1-deoxy-D-xylulose-5-phosphate reductoisomerase: dxr (V22_28560).
3) 2-C-Methyl-D-erythritol 4-phosphate <=> 4-(Cytidine 5'-diphospho)-2-C-methyl-D-erythritol. 2-C-Methyl-D-erythritol 4-phosphate + CTP <=> 4-(Cytidine 5'-diphospho)-2-C-methyl-D-erythritol + Diphosphate (R05633, EC 2.7.7.60). Catalysed by 2-C-methyl-D-erythritol 4-phosphate cytidylyltransferase: ispD (V22_23250).
4) 4-(Cytidine 5'-diphospho)-2-C-methyl-D-erythritol <=> 2-Phospho-4-(cytidine 5'-diphospho)-2-C-methyl-D-erythritol. 4-(Cytidine 5'-diphospho)-2-C-methyl-D-erythritol + ATP <=> 2-Phospho-4-(cytidine 5'-diphospho)-2-C-methyl-D-erythritol + ADP (R05634, EC 2.7.1.148). Catalysed by 4-diphosphocytidyl-2-C-methyl-D-erythritol kinase: ispE (V22_22800).
5) 2-Phospho-4-(cytidine 5'-diphospho)-2-C-methyl-D-erythritol <=> 2-C-Methyl-D-erythritol 2,4-cyclodiphosphate. 2-Phospho-4-(cytidine 5'-diphospho)-2-C-methyl-D-erythritol <=> 2-C-Methyl-D-erythritol 2,4-cyclodiphosphate + CMP (R05637, EC 4.6.1.12). Catalysed by 2-C-methyl-D-erythritol 2,4-cyclodiphosphate synthase: ispF (V22_05970).
6) 2-C-Methyl-D-erythritol 2,4-cyclodiphosphate <=> 1-Hydroxy-2-methyl-2-butenyl 4-diphosphate. 2-C-Methyl-D-erythritol 2,4-cyclodiphosphate + 2 Reduced ferredoxin <=> 1-Hydroxy-2-methyl-2-butenyl 4-diphosphate + H2O + 2 Oxidized ferredoxin (R08689, EC 1.17.7.1). Catalysed by (E)-4-hydroxy-3-methylbut-2-enyl-diphosphate synthase: ispG (V22_02270). Alternatively: 1-Hydroxy-2-methyl-2-butenyl 4-diphosphate + H2O + Oxidized flavodoxin <=> 2-C-Methyl-D-erythritol 2,4-cyclodiphosphate + Reduced flavodoxin (R10859, EC 1.17.7.3). Catalysed by (E)-4-hydroxy-3-methylbut-2-enyl-diphosphate synthase: ispG.
7) 1-Hydroxy-2-methyl-2-butenyl 4-diphosphate <=> Isopentenyl diphosphate. 1-Hydroxy-2-methyl-2-butenyl 4-diphosphate + 2 Reduced ferredoxin + 2 H+ <=> Isopentenyl diphosphate + 2 Oxidized ferredoxin + H2O (R05884, EC 1.17.7.4). Catalysed by 4-hydroxy-3-methylbut-2-en-1-yl diphosphate reductase: rpsA_1 (V22_17180), ispH (V22_36240).
8) Isopentenyl diphosphate <=> Dimethylallyl diphosphate. Reaction R01123. No gene is listed for this step.

## Pimeloyl-ACP biosynthesis, BioC-BioH pathway, malonyl-ACP => pimeloyl-ACP (module M00572, partly present)
1) Malonyl-[acyl-carrier protein] <=> Malonyl-[acp] methyl ester. Reaction R09543. No gene is listed for this step.
2) Malonyl-[acp] methyl ester <=> 3-Ketoglutaryl-[acp] methyl ester. Malonyl-[acp] methyl ester + Malonyl-[acyl-carrier protein] <=> 3-Ketoglutaryl-[acp] methyl ester + CO2 + Acyl-carrier protein (R10115, EC 2.3.1.179). Catalysed by 3-oxoacyl-[acyl-carrier-protein] synthase II: fabF_1, fabF_2, fabF_3, fabF_4, fabF_5, fabF_6.
3) 3-Ketoglutaryl-[acp] methyl ester <=> 3-Hydroxyglutaryl-[acp] methyl ester. 3-Ketoglutaryl-[acp] methyl ester + NADPH + H+ <=> 3-Hydroxyglutaryl-[acp] methyl ester + NADP+ (R10116, EC 1.1.1.100). Catalysed by 3-oxoacyl-[acyl-carrier protein] reductase: fabG_2, gdhI_2, fabG_4.
4) 3-Hydroxyglutaryl-[acp] methyl ester <=> Enoylglutaryl-[acp] methyl ester. 3-Hydroxyglutaryl-[acp] methyl ester <=> Enoylglutaryl-[acp] methyl ester + H2O (R10117, EC 4.2.1.59). Catalysed by 3-hydroxyacyl-[acyl-carrier-protein] dehydratase: fabZ_1, fabZ_2, fabZ_3, fabZ_4.
5) Enoylglutaryl-[acp] methyl ester <=> Glutaryl-[acp] methyl ester. Enoylglutaryl-[acp] methyl ester + NADPH + H+ <=> Glutaryl-[acp] methyl ester + NADP+ (R10118, EC 1.3.1.10). Catalysed by enoyl-[acyl-carrier protein] reductase I: fabI_1, fabI_2.
6) Glutaryl-[acp] methyl ester <=> 3-Ketopimeloyl-[acp] methyl ester. Glutaryl-[acp] methyl ester + Malonyl-[acyl-carrier protein] <=> 3-Ketopimeloyl-[acp] methyl ester + CO2 + Acyl-carrier protein (R10119, EC 2.3.1.179). Catalysed by 3-oxoacyl-[acyl-carrier-protein] synthase II: fabF_1, fabF_2, fabF_3, fabF_4, fabF_5, fabF_6.
7) 3-Ketopimeloyl-[acp] methyl ester <=> 3-Hydroxypimeloyl-[acp] methyl ester. 3-Ketopimeloyl-[acp] methyl ester + NADPH + H+ <=> 3-Hydroxypimeloyl-[acp] methyl ester + NADP+ (R10120, EC 1.1.1.100). Catalysed by 3-oxoacyl-[acyl-carrier protein] reductase: fabG_2, gdhI_2, fabG_4.
8) 3-Hydroxypimeloyl-[acp] methyl ester <=> Enoylpimeloyl-[acp] methyl ester. 3-Hydroxypimeloyl-[acp] methyl ester <=> Enoylpimeloyl-[acp] methyl ester + H2O (R10121, EC 4.2.1.59). Catalysed by 3-hydroxyacyl-[acyl-carrier-protein] dehydratase: fabZ_1, fabZ_2, fabZ_3, fabZ_4.
9) Enoylpimeloyl-[acp] methyl ester <=> Pimeloyl-[acyl-carrier protein] methyl ester. Enoylpimeloyl-[acp] methyl ester + NADPH + H+ <=> Pimeloyl-[acyl-carrier protein] methyl ester + NADP+ (R10122, EC 1.3.1.10). Catalysed by enoyl-[acyl-carrier protein] reductase I: fabI_1, fabI_2.
10) Pimeloyl-[acyl-carrier protein] methyl ester <=> Pimeloyl-[acyl-carrier protein]. Reaction R09725. No gene is listed for this step.

## Methionine biosynthesis, aspartate => homoserine => methionine (module M00017, partly present)
1) L-Aspartate <=> 4-Phospho-L-aspartate. Reaction R00480 (lysC), as in step 1 of module M00527.
2) 4-Phospho-L-aspartate <=> L-Aspartate 4-semialdehyde. Reaction R02291 (asd), as in step 2 of module M00527.
3) L-Aspartate 4-semialdehyde <=> L-Homoserine. L-Homoserine + NAD+ <=> L-Aspartate 4-semialdehyde + NADH + H+ (R01773, EC 1.1.1.3). Catalysed by homoserine dehydrogenase: hom (V22_38140). Alternatively: L-Homoserine + NADP+ <=> L-Aspartate 4-semialdehyde + NADPH + H+ (R01775, EC 1.1.1.3). Catalysed by homoserine dehydrogenase: hom.
4) L-Homoserine <=> O-Succinyl-L-homoserine. Succinyl-CoA + L-Homoserine <=> CoA + O-Succinyl-L-homoserine (R01777, EC 2.3.1.46). Catalysed by homoserine O-acetyltransferase/O-succinyltransferase: metX (V22_21500).
5) O-Succinyl-L-homoserine <=> L-Cystathionine. O-Succinyl-L-homoserine + L-Cysteine <=> L-Cystathionine + Succinate (R03260, EC 2.5.1.48). Catalysed by cystathionine gamma-synthase: metB (V22_33710).
6) From the product of step 3: L-Homoserine <=> O-Phospho-L-homoserine. Reaction R01771. No gene is listed for this step.
7) O-Phospho-L-homoserine <=> L-Cystathionine. Reaction R13363. No gene is listed for this step.
8) L-Cystathionine <=> L-Homocysteine. Reaction R01286. No gene is listed for this step.
9) L-Homocysteine <=> L-Methionine. 5-Methyltetrahydrofolate + L-Homocysteine <=> Tetrahydrofolate + L-Methionine (R00946, EC 2.1.1.13). Catalysed by 5-methyltetrahydrofolate--homocysteine methyltransferase: metH (V22_33860).

## Formaldehyde assimilation, serine pathway (module M00346, partly present)
1) Glycine <=> L-Serine. 5,10-Methylenetetrahydrofolate + Glycine + H2O <=> Tetrahydrofolate + L-Serine (R00945, EC 2.1.2.1). Catalysed by glycine hydroxymethyltransferase: glyA (V22_32920).
2) L-Serine <=> Hydroxypyruvate. Reaction R00588. No gene is listed for this step.
3) Hydroxypyruvate <=> D-Glycerate. D-Glycerate + NAD+ <=> Hydroxypyruvate + NADH + H+ (R01388, EC 1.1.1.26). Catalysed by glyoxylate reductase: ghrB (V22_26300).
4) D-Glycerate <=> 2-Phospho-D-glycerate. D-Glycerate + ATP <=> 2-Phospho-D-glycerate + ADP (R08572, EC 2.7.1.165). Catalysed by glycerate 2-kinase: ttuD (V22_26000).
5) 2-Phospho-D-glycerate <=> Phosphoenolpyruvate. Reaction R00658 (eno), as in step 9 of module M00001.
6) Phosphoenolpyruvate <=> Oxaloacetate. Reaction R00345 (ppc), as in step 3 of module M00173.
7) Oxaloacetate <=> (S)-Malate. Reaction R00342 (mdh), as in step 10 of module M00009.
8) (S)-Malate <=> L-Malyl-CoA. Reaction R01256. No gene is listed for this step.
9) L-Malyl-CoA <=> Glyoxylate. Reaction R00473. No gene is listed for this step.
10) Glyoxylate <=> Glycine. Reaction R00588. No gene is listed for this step.

## De novo pyrimidine biosynthesis, glutamine (+ PRPP) => UMP (module M00051, partly present)
1) L-Glutamine <=> Carbamoyl phosphate. Reaction R00575 (carB_1, carA), as in step 2 of module M00978.
2) Carbamoyl phosphate <=> N-Carbamoyl-L-aspartate. Carbamoyl phosphate + L-Aspartate <=> Orthophosphate + N-Carbamoyl-L-aspartate (R01397, EC 2.1.3.2). Catalysed by aspartate carbamoyltransferase catalytic subunit: pyrB (V22_22710).
3) N-Carbamoyl-L-aspartate <=> (S)-Dihydroorotate. (S)-Dihydroorotate + H2O <=> N-Carbamoyl-L-aspartate (R01993, EC 3.5.2.3). Catalysed by dihydroorotase: pyrC_1 (V22_21230), pyrC_2 (V22_22720).
4) (S)-Dihydroorotate <=> Orotate. (S)-Dihydroorotate + NAD+ <=> Orotate + H+ + NADH (R01869, EC 1.3.1.14). Catalysed by dihydroorotate dehydrogenase electron transfer subunit: pyrK (V22_16740); dihydroorotate dehydrogenase (NAD+) catalytic subunit: pyrD (V22_14390).
5) Orotate + 5-Phospho-alpha-D-ribose 1-diphosphate <=> Orotidine 5'-phosphate. Orotidine 5'-phosphate + Diphosphate <=> Orotate + 5-Phospho-alpha-D-ribose 1-diphosphate (R01870, EC 2.4.2.10). Catalysed by orotate phosphoribosyltransferase: pyrE (V22_02660).
6) Orotidine 5'-phosphate <=> UMP. Orotidine 5'-phosphate <=> UMP + CO2 (R00965, EC 4.1.1.23). Catalysed by orotidine-5'-phosphate decarboxylase: V22_32810.

## UDP-MurNAc biosynthesis, Fru-6P => UDP-MurNAc (module M00995, partly present)
1) D-Fructose 6-phosphate <=> D-Glucosamine 6-phosphate. L-Glutamine + D-Fructose 6-phosphate <=> L-Glutamate + D-Glucosamine 6-phosphate (R00768, EC 2.6.1.16). Catalysed by glutamine---fructose-6-phosphate transaminase (isomerizing): glmS (V22_29330).
2) D-Glucosamine 6-phosphate <=> alpha-D-Glucosamine 1-phosphate. Reaction R02060. No gene is listed for this step.
3) alpha-D-Glucosamine 1-phosphate <=> N-Acetyl-alpha-D-glucosamine 1-phosphate. Acetyl-CoA + alpha-D-Glucosamine 1-phosphate <=> CoA + N-Acetyl-alpha-D-glucosamine 1-phosphate (R05332, EC 2.3.1.157). Catalysed by bifunctional UDP-N-acetylglucosamine pyrophosphorylase / glucosamine-1-phosphate N-acetyltransferase: glmU (V22_14300).
4) N-Acetyl-alpha-D-glucosamine 1-phosphate <=> UDP-N-acetyl-alpha-D-glucosamine. UTP + N-Acetyl-alpha-D-glucosamine 1-phosphate <=> Diphosphate + UDP-N-acetyl-alpha-D-glucosamine (R00416, EC 2.7.7.23). Catalysed by UDP-N-acetylglucosamine/UDP-N-acetylgalactosamine diphosphorylase: V22_02370; bifunctional UDP-N-acetylglucosamine pyrophosphorylase / glucosamine-1-phosphate N-acetyltransferase: glmU.
5) UDP-N-acetyl-alpha-D-glucosamine <=> UDP-N-acetyl-3-(1-carboxyvinyl)-D-glucosamine. Phosphoenolpyruvate + UDP-N-acetyl-alpha-D-glucosamine <=> UDP-N-acetyl-3-(1-carboxyvinyl)-D-glucosamine + Orthophosphate (R00660, EC 2.5.1.7). Catalysed by UDP-N-acetylglucosamine 1-carboxyvinyltransferase: murA (V22_17430).
6) UDP-N-acetyl-3-(1-carboxyvinyl)-D-glucosamine <=> UDP-N-acetylmuramate. UDP-N-acetylmuramate + NAD+ <=> UDP-N-acetyl-3-(1-carboxyvinyl)-D-glucosamine + NADH + H+ (R03191, EC 1.3.1.98). Catalysed by UDP-N-acetylmuramate dehydrogenase: murB (V22_11860). Alternatively: UDP-N-acetylmuramate + NADP+ <=> UDP-N-acetyl-3-(1-carboxyvinyl)-D-glucosamine + NADPH + H+ (R03192, EC 1.3.1.98). Catalysed by UDP-N-acetylmuramate dehydrogenase: murB.

## Shikimate pathway, phosphoenolpyruvate + erythrose-4P => chorismate (module M00022, partly present)
1) Phosphoenolpyruvate + D-Erythrose 4-phosphate <=> 2-Dehydro-3-deoxy-D-arabino-heptonate 7-phosphate. Phosphoenolpyruvate + D-Erythrose 4-phosphate + H2O <=> 2-Dehydro-3-deoxy-D-arabino-heptonate 7-phosphate + Orthophosphate (R01826, EC 2.5.1.54). Catalysed by 3-deoxy-7-phosphoheptulonate synthase: aroF_1 (V22_09120); 3-deoxy-7-phosphoheptulonate synthase: aroF_2 (V22_42170).
2) 2-Dehydro-3-deoxy-D-arabino-heptonate 7-phosphate <=> 3-Dehydroquinate. 2-Dehydro-3-deoxy-D-arabino-heptonate 7-phosphate <=> 3-Dehydroquinate + Orthophosphate (R03083, EC 4.2.3.4). Catalysed by 3-dehydroquinate synthase: aroB_1 (V22_02740), aroB_2 (V22_21070).
3) 3-Dehydroquinate <=> 3-Dehydroshikimate. Reaction R03084. No gene is listed for this step.
4) 3-Dehydroshikimate <=> Shikimate. Reaction R02413. No gene is listed for this step.
5) Shikimate <=> Shikimate 3-phosphate. ATP + Shikimate <=> ADP + Shikimate 3-phosphate (R02412, EC 2.7.1.71). Catalysed by shikimate kinase: aroK_1 (V22_00160), aroK_2 (V22_25680).
6) Shikimate 3-phosphate <=> 5-O-(1-Carboxyvinyl)-3-phosphoshikimate. Phosphoenolpyruvate + Shikimate 3-phosphate <=> Orthophosphate + 5-O-(1-Carboxyvinyl)-3-phosphoshikimate (R03460, EC 2.5.1.19). Catalysed by 3-phosphoshikimate 1-carboxyvinyltransferase: aroA (V22_41800).
7) 5-O-(1-Carboxyvinyl)-3-phosphoshikimate <=> Chorismate. 5-O-(1-Carboxyvinyl)-3-phosphoshikimate <=> Chorismate + Orthophosphate (R01714, EC 4.2.3.5). Catalysed by chorismate synthase: aroC (V22_15420).

## Pyrimidine deoxyribonucleotide biosynthesis, UDP => dTTP (module M00938, partly present)
1) UDP <=> dUDP. Reaction R02018 (nrdA, nrdB), as in step 7 of module M00053.
2) dUDP <=> dUTP. Reaction R02331 (ndk), as in step 8 of module M00053.
3) dUTP <=> dUMP. Reaction R02100. No gene is listed for this step.
4) dUMP <=> dTMP. 5,10-Methylenetetrahydrofolate + dUMP + NADPH + H+ <=> Tetrahydrofolate + dTMP + NADP+ (R06613, EC 2.1.1.148). Catalysed by thymidylate synthase (FAD): thyX (V22_31700).
5) dTMP <=> dTDP. ATP + dTMP <=> ADP + dTDP (R02094, EC 2.7.4.9). Catalysed by dTMP kinase: tmk (V22_36900).
6) dTDP <=> dTTP. ATP + dTDP <=> ADP + dTTP (R02093, EC 2.7.4.6). Catalysed by nucleoside-diphosphate kinase: ndk.

## Menaquinone biosynthesis, futalosine pathway (module M00930, partly present)
1) Chorismate <=> 3-[(1-Carboxyvinyl)oxy]benzoate. Chorismate <=> 3-[(1-Carboxyvinyl)oxy]benzoate + H2O (R10666, EC 4.2.1.151). Catalysed by chorismate dehydratase: mqnA (V22_38130).
